Aminobenzoate degradation in Gardnerella vaginalis
Subsystem of 2702.514 (emmamglass/ProbioticsAndWomensHealth), a genome-scale metabolic model of Gardnerella vaginalis. It holds 4 reactions and 5 genes.
The model file names no subsystems; reactions are grouped by the subsystem or pathway that their identifiers have in BiGG, VMH, KEGG or MetaCyc, so a group may be only a fragment of its pathway.
The model names genes by KEGG entries, such as pstg:E8M01_18255. These are probably homologs, not this organism's own genes.

1. nitrosobenzene:NADP+ oxidoreductase, EC 1.7.1.-
   Nitrobenzol + NADPH + H+ <-> Nitrosobenzene + H2O + NADP  (cytosol)
   Genes: ag:AAK26512

2. hydroxylaminobenzene:NADP+ oxidoreductase, EC 1.7.1.-
   NADPH + H+ + Nitrosobenzene <-> N-Hydroxyarylamine + NADP  (cytosol)
   Genes: ag:AAK26512

3. vanillin:NAD oxidoreductase, EC 1.2.1.67
   Vanillin + H2O + NAD <-> Vanillate + NADH + 2 H+  (cytosol)
   Genes: pstg:E8M01_18255 or phr:C6569_00880

4. Acylamide aminohydrolase, EC 3.5.1.4
   Benzamide + H2O -> Benzoate + NH3  (cytosol)
   Genes: vei:Veis_0353 or lagg:B0E33_10030

Genes: ag:AAK26512, pstg:E8M01_18255, phr:C6569_00880, vei:Veis_0353, lagg:B0E33_10030